Nucleotide salvage pathway in Enterococcus faecalis B1933
Subsystem of AGORA2 Enterococcus faecalis B1933, a genome-scale metabolic model of Enterococcus faecalis B1933, version 2.01. It holds 4 reactions and 4 genes.

- Adenine + 5-Phospho-alpha-D-ribose 1-diphosphate -> AMP + Diphosphate in the cytosol. Adenine Phosphoribosyltransferase (EC 2.4.2.7, 2.4.2.8), encoded by SO9_RS12740. Rhea 16612; KEGG R00190; MetaNetX MNXR95482.
- Guanine + 5-Phospho-alpha-D-ribose 1-diphosphate -> GMP + Diphosphate in the cytosol. Guanine Phosphoribosyltransferase (EC 2.4.2.22, 2.4.2.7, 2.4.2.8), encoded by SO9_RS05200. Rhea 25427; KEGG R01229; MetaNetX MNXR100409.
- Hypoxanthine + 5-Phospho-alpha-D-ribose 1-diphosphate -> IMP + Diphosphate in the cytosol. Hypoxanthine Phosphoribosyltransferase (Hypoxanthine) (EC 2.4.2.8), encoded by SO9_RS05200. Rhea 17976; KEGG R01132; MetaNetX MNXR100752.
- 5-Phospho-alpha-D-ribose 1-diphosphate + uracil -> Diphosphate + UMP in the cytosol. uracil phosphoribosyltransferase (EC 2.4.2.9), encoded by (SO9_RS16425 or SO9_RS12900) and SO9_RS12900. KEGG R00966; MetaNetX MNXR105142.

Genes: SO9_RS12740, SO9_RS05200, SO9_RS16425, SO9_RS12900